One subsystem of TBepi2754 (joshamilton/Hamilton_acI_2017), a genome-scale metabolic model of an organism or community that the file does not name: 20 reactions and 22 genes.
The model file names no subsystems; reactions are grouped by the subsystem or pathway that their identifiers have in BiGG, VMH, KEGG or MetaCyc, so a group may be only a fragment of its pathway.

- L-Homoserine <=> L-Aspartate4-semialdehyde in the cytosol. L-Homoserine:NADP+ oxidoreductase (EC 1.1.1.3), encoded by TBepi2754_CDS_2141.
- L-Homoserine <=> L-Aspartate4-semialdehyde in the cytosol. L-Homoserine:NAD+ oxidoreductase (EC 1.1.1.3), encoded by TBepi2754_CDS_2141.
- 3-Phosphoglycerate <=> 3-Phosphonooxypyruvate in the cytosol. 3-Phospho-D-glycerate:NAD+ 2-oxidoreductase (EC 1.1.1.95), encoded by TBepi2754_CDS_2518 or TBepi2754_CDS_1408.
- phosphoserine <=> 3-Phosphonooxypyruvate in the cytosol. 3-Phosphoserine:2-oxoglutarate aminotransferase (EC 2.6.1.52), encoded by TBepi2754_CDS_1727.
- L-Homoserine <=> O-Phospho-L-homoserine in the cytosol. ATP:L-homoserine O-phosphotransferase (EC 2.7.1.39), encoded by TBepi2754_CDS_2139.
- O-Phospho-L-homoserine => L-Threonine in the cytosol. O-Phospho-L-homoserine phospho-lyase (adding water) (EC 4.2.3.1, 4.2.99.2), encoded by TBepi2754_CDS_2140.
- L-Threonine <=> Glycine + Acetaldehyde in the cytosol. L-Threonine acetaldehyde-lyase (EC 4.1.2.5), encoded by TBepi2754_CDS_2422.
- Glycine + Lipoylprotein => S-Aminomethyldihydrolipoylprotein in the cytosol. glycine:lipoylprotein oxidoreductase (decarboxylating and (EC 1.4.4.2), encoded by TBepi2754_CDS_1466.
- S-Aminomethyldihydrolipoylprotein => Dihydrolipolprotein in the cytosol. S-aminomethyldihydrolipoylprotein:(6S)-tetrahydrofolate (EC 2.1.2.10), encoded by TBepi2754_CDS_1461 and TBepi2754_CDS_2674.
- Dihydrolipolprotein <=> Lipoylprotein in the cytosol. dihydrolipoylprotein:NAD+ oxidoreductase (EC 1.8.1.4), encoded by (TBepi2754_CDS_1461 and unknown genes or (TBepi2754_CDS_1461 and TBepi2754_CDS_1466).
- Glycine <=> L-Serine in the cytosol. 5,10-Methylenetetrahydrofolate:glycine hydroxymethyltransferase (EC 2.1.2.1), encoded by TBepi2754_CDS_2114.
- L-Serine + Indoleglycerol phosphate => L-Tryptophan + Glyceraldehyde3-phosphate in the cytosol. L-Serine hydro-lyase (adding indoleglycerol-phosphate) (EC 4.2.1.20), encoded by TBepi2754_CDS_1658 and TBepi2754_CDS_1657.
- Glycine <=> L-2-Amino-acetoacetate in the cytosol. Succinyl-CoA:glycine C-succinyl-transferase(decarboxylating) (EC 2.3.1.29), encoded by TBepi2754_CDS_1881.
- L-Threonine <=> L-2-Amino-acetoacetate in the cytosol. L-Threonine:NAD+ oxidoreductase (EC 1.1.1.103), encoded by TBepi2754_CDS_1882.
- L-Aspartate <=> 4-Phospho-L-aspartate in the cytosol. ATP:L-aspartate 4-phosphotransferase (EC 2.7.2.4), encoded by TBepi2754_CDS_1811.
- 4-Phospho-L-aspartate => L-Aspartate4-semialdehyde in the cytosol. L-Aspartate-4-semialdehyde:NADP+ oxidoreductase (phosphorylating) (EC 1.2.1.11), encoded by TBepi2754_CDS_1810.
- phosphoserine => L-Serine in the cytosol. L-O-Phosphoserine phosphohydrolase (EC 3.1.3.3), encoded by TBepi2754_CDS_1489 or TBepi2754_CDS_2058.
- Choline <=> Betaine aldehyde in the cytosol. choline dehydrogenase (EC 1.1.1.1), encoded by TBepi2754_CDS_2308.
- Betaine aldehyde => BET in the cytosol. p-cumic alcohol:NAD+ oxidoreductase (EC 1.2.1.8), encoded by TBepi2754_CDS_2313 or TBepi2754_CDS_1869.
- Betaine aldehyde => BET in the cytosol. p-Cumic alcohol:NADP+ oxidoreductase (EC 1.2.1.8), encoded by TBepi2754_CDS_2313 or TBepi2754_CDS_1869.

Subsystem: Glycine, serine and threonine metabolism